L-isoleucine biosynthesis III in an organism or community that the file does not name
Subsystem of BH (cumbof/muODE), a genome-scale metabolic model of an organism or community that the file does not name. It holds 22 reactions and 11 genes.

- H+ + Methyloxaloacetate -> CO2 + 2-Oxobutyrate in the cytosol. methyloxaloacetate carboxy-lyase (2-oxobutanoate-forming) (EC 4.1.1.112), encoded by CP136423_1_1703 or CP136423_1_1704 or CP136423_1_1893.
- 2-Hydroxyethyl-ThPP + 2-Oxobutyrate <-> TPP + 2-Aceto-2-hydroxybutanoate in the cytosol. (S)-2-Aceto-2-hydroxybutanoate pyruvate-lyase (carboxylating) (EC 2.2.1.6), encoded by CP136423_1_1838.
- H+ + Pyruvate + TPP -> CO2 + 2-Hydroxyethyl-ThPP in the cytosol. pyruvate:thiamin diphosphate acetaldehydetransferase (decarboxylating) (EC 2.2.1.6), encoded by CP136423_1_1838 and CP136423_1_686 and CP136423_1_687.
- ALCTT + TPP <-> Pyruvate + 2-Hydroxyethyl-ThPP in the cytosol. 2-Acetolactate pyruvate-lyase (carboxylating) (EC 2.2.1.6), encoded by CP136423_1_1838.
- H+ + 2 Pyruvate -> CO2 + ALCTT in the cytosol. pyruvate:pyruvate acetaldehydetransferase (decarboxylating) (EC 2.2.1.6), encoded by CP136423_1_1838.
- H+ + ALCTT + NADPH -> NADP + 2,3-Dihydroxy-isovalerate in the cytosol. 2,3-Dihydroxy-3-methylbutanoate:NADP+ oxidoreductase (isomerizing) (EC 1.1.1.86), encoded by CP136423_1_2139.
- 2,3-Dihydroxy-isovalerate -> H2O + 3-Methyl-2-oxobutanoate in the cytosol. 2,3-Dihydroxy-3-methylbutanoate hydro-lyase (EC 4.2.1.9), encoded by CP136423_1_1839 or CP136423_1_775.
- 2-Oxoglutarate + L-Valine <-> L-Glutamate + 3-Methyl-2-oxobutanoate in the cytosol. L-Valine:2-oxoglutarate aminotransferase (EC 2.6.1.42), encoded by CP136423_1_1708 or CP136423_1_508.
- 2-Oxoglutarate + L-Leucine <-> L-Glutamate + 4MOP in the cytosol. L-Leucine:2-oxoglutarate aminotransferase (EC 2.6.1.42), encoded by CP136423_1_1708 or CP136423_1_508.
- 2-Oxoglutarate + L-Isoleucine <-> L-Glutamate + 3MOP in the cytosol. L-Isoleucine:2-oxoglutarate aminotransferase (EC 2.6.1.42), encoded by CP136423_1_1708 or CP136423_1_508.
- NADP + 2,3-Dihydroxy-isovalerate <-> H+ + NADPH + 2-Oxo-3-hydroxyisovalerate in the cytosol. (R)-2,3-Dihydroxy-3-methylbutanoate:NADP+ oxidoreductase (isomerizing) (EC 1.1.1.86), encoded by CP136423_1_2139.
- (2S)-2-hydroxy-2-methyl-3-oxobutanoate <-> 2-Oxo-3-hydroxyisovalerate in the cytosol. (S)-2-Acetolactate methylmutase (EC 1.1.1.86), encoded by CP136423_1_2139.
- H+ + Pyruvate + 2-Oxobutyrate -> CO2 + 2-Aceto-2-hydroxybutanoate in the cytosol. pyruvate:2-oxobutanoate acetaldehydetransferase (decarboxylating) (EC 2.2.1.6), encoded by CP136423_1_1838.
- 2-Aceto-2-hydroxybutanoate <-> (R)-3-Hydroxy-3-methyl-2-oxopentanoate in the cytosol. (S)-2-Aceto-2-hydroxybutanoate:NADP+ oxidoreductase (isomerizing) (EC 1.1.1.86), encoded by CP136423_1_2139.
- NADP + 2,3-Dihydroxy-3-methylvalerate <-> H+ + NADPH + (R)-3-Hydroxy-3-methyl-2-oxopentanoate in the cytosol. (R)-2,3-Dihydroxy-3-methylpentanoate:NADP+ oxidoreductase (isomerizing) (EC 1.1.1.86), encoded by CP136423_1_2139.
- H+ + NADPH + 2-Aceto-2-hydroxybutanoate <-> NADP + 2,3-Dihydroxy-3-methylvalerate in the cytosol. ketol-acid reductoisomerase (2-Acetolactate) (EC 1.1.1.86), encoded by CP136423_1_2139.
- 2,3-Dihydroxy-3-methylvalerate -> H2O + 3MOP in the cytosol. (R)-2,3-Dihydroxy-3-methylpentanoate hydro-lyase (EC 4.2.1.9), encoded by CP136423_1_1839 or CP136423_1_775.
- 2,3-Dihydroxy-3-methylvalerate -> H2O + (R)-2-Oxo-3-methylpentanoate in the cytosol. dihydroxy-acid dehydratase (2,3-dihydroxy-3-methylpentanoate) (EC 4.2.1.9), encoded by CP136423_1_1839 or CP136423_1_775.
- H+ + 2 Pyruvate -> CO2 + (2S)-2-hydroxy-2-methyl-3-oxobutanoate in the cytosol. pyruvate:pyruvate acetaldehydetransferase (decarboxylating) (EC 2.2.1.6), encoded by CP136423_1_1838.
- NADP + (2R)-2,3-dihydroxy-3-methylbutanoate <-> H+ + NADPH + (2S)-2-hydroxy-2-methyl-3-oxobutanoate in the cytosol. (R)-2,3-Dihydroxy-3-methylbutanoate:NADP+ oxidoreductase (isomerizing) (EC 1.1.1.86), encoded by CP136423_1_2139.
- TPP + (2S)-2-hydroxy-2-methyl-3-oxobutanoate <-> Pyruvate + 2-Hydroxyethyl-ThPP in the cytosol. (S)-2-Acetolactate pyruvate-lyase (carboxylating) (EC 2.2.1.6), encoded by CP136423_1_1838.
- (2R)-2,3-dihydroxy-3-methylbutanoate -> H2O + 3-Methyl-2-oxobutanoate in the cytosol. (R)-2,3-Dihydroxy-3-methylbutanoate hydro-lyase (EC 4.2.1.9), encoded by CP136423_1_1839 or CP136423_1_775.

Genes: CP136423_1_1838, CP136423_1_686, CP136423_1_687, CP136423_1_1703, CP136423_1_1704, CP136423_1_1893, CP136423_1_1708, CP136423_1_508, CP136423_1_1839, CP136423_1_775, CP136423_1_2139